AGORA 1.03 Bifidobacterium longum E18: Purine synthesis
Organism: Bifidobacterium longum E18
12 reactions and 10 genes.

- N6-(1,2-Dicarboxyethyl)-AMP <=> AMP + Fumarate in the cytosol. adenylsuccinate lyase (EC 4.3.2.2), encoded by 1322347.3.peg.1520.
- (S)-2-[5-Amino-1-(5-phospho-D-ribosyl)imidazole-4-carboxamido]succinate <=> 5-Amino-1-(5-Phospho-D-ribosyl)imidazole-4-carboxamide + Fumarate in the cytosol. adenylosuccinate lyase (EC 4.3.2.2), encoded by 1322347.3.peg.1520.
- 10-Formyltetrahydrofolate + 5-Amino-1-(5-Phospho-D-ribosyl)imidazole-4-carboxamide <=> 5-Formamido-1-(5-phospho-D-ribosyl)imidazole-4-carboxamide + 5,6,7,8-Tetrahydrofolate in the cytosol. Phosphoribosylaminoimidazolecarboxamide Formyltransferase (EC 2.1.2.3), encoded by 1322347.3.peg.1072 and 1322347.3.peg.1072.
- H2O + IMP <=> 5-Formamido-1-(5-phospho-D-ribosyl)imidazole-4-carboxamide in the cytosol. IMP Cyclohydrolase (EC 2.1.2.3, 3.5.4.10), encoded by 1322347.3.peg.1072 and 1322347.3.peg.1072.
- L-glutamine + H2O + 5-Phospho-alpha-D-ribose 1-diphosphate => L-glutamate(1-) + Diphosphate + 5-Phospho-beta-D-ribosylamine in the cytosol. Glutamine Phosphoribosyldiphosphate Amidotransferase (EC 2.4.2.14), encoded by 1322347.3.peg.516.
- ATP + Glycine + 5-Phospho-beta-D-ribosylamine => ADP + N1-(5-Phospho-D-ribosyl)glycinamide + H+ + phosphate in the cytosol. phosphoribosylglycinamide synthetase, encoded by 1322347.3.peg.514.
- 10-Formyltetrahydrofolate + N1-(5-Phospho-D-ribosyl)glycinamide => N2-Formyl-N1-(5-phospho-D-ribosyl)glycinamide + H+ + 5,6,7,8-Tetrahydrofolate in the cytosol. phosphoribosylglycinamide formyltransferase, irreversible, no gene assigned.
- ATP + N2-Formyl-N1-(5-phospho-D-ribosyl)glycinamide + L-glutamine + H2O => ADP + 2-(Formamido)-N1-(5-phospho-D-ribosyl)acetamidine + L-glutamate(1-) + H+ + phosphate in the cytosol. Phosphoribosylformylglycinamidine Synthase (EC 6.3.5.3), encoded by 1322347.3.peg.531 and 1322347.3.peg.531.
- ATP + 2-(Formamido)-N1-(5-phospho-D-ribosyl)acetamidine => ADP + 5-amino-1-(5-phospho-D-ribosyl)imidazole + 2 H+ + phosphate in the cytosol. phosphoribosylaminoimidazole synthase (EC 6.3.3.1), encoded by 1322347.3.peg.515.
- 5-amino-1-(5-phospho-D-ribosyl)imidazole + ATP + Bicarbonate => 5-amino-1-(5-phospho-D-ribosyl)imidazole-4-carboxylate + ADP + H+ + phosphate in the cytosol. Phosphoribosylaminoimidazole carboxylase, encoded by 1322347.3.peg.507 and 1322347.3.peg.508.
- 5-amino-1-(5-phospho-D-ribosyl)imidazole-4-carboxylate + L-aspartate(1-) + ATP => (S)-2-[5-Amino-1-(5-phospho-D-ribosyl)imidazole-4-carboxamido]succinate + ADP + H+ + phosphate in the cytosol. phosphoribosylaminoimidazolesuccinocarboxamide synthase (EC 6.3.2.6), encoded by 1322347.3.peg.532.
- ATP + Formate + N1-(5-Phospho-D-ribosyl)glycinamide => ADP + N2-Formyl-N1-(5-phospho-D-ribosyl)glycinamide + H+ + phosphate in the cytosol. GAR transformylase-T (EC 2.1.2, 2.1.2.-), encoded by 1322347.3.peg.534.